Path2Models BMID000000141132: Ether lipid metabolism
Organism: Acidithiobacillus ferrivorans SS3
2 reactions and 1 gene.
The model assigns no subsystems; reactions are grouped by the KEGG pathway of their KEGG reaction, so a group may be only a fragment of its pathway. Arrows are two-way because the pipeline did not curate directions.

reaction | equation | compartment | EC | gene rule | PMID
Plasmenylethanolamine ethanolamine phosphohydrolase | H(+) + phosphoethanolamine + 1-O-(alk-1-enyl)-2-O-acylglycerol <-> 1-(alk-1-enyl)-2-acyl-sn-glycero-3-phosphoethanolamine + H2O | intracellular | 3.1.4.3 | Acife_1066 | -
R07384 | H(+) + 1-(alk-1-enyl)-2-acyl-sn-glycero-3-phosphoethanolamine + CMP <-> 1-O-(alk-1-enyl)-2-O-acylglycerol + CDP-ethanolamine(1-) | intracellular | 2.7.8.1 | Acife_1066 | -